Cardiolipin Biosynthesis CL(i-14:0/i-19:0/i-22:0/a-25:0) (SMP0526047)

Organism: Mus musculus
Category: Metabolite Pathway / Metabolic

Reactions among these elements:
1. Dihydroxyacetone phosphate + NADH => Glycerol 3-phosphate + NAD; catalyst: Glycerol-3-phosphate dehydrogenase [NAD(+)], cytoplasmic (Gpd1)
2. Isotetradecanoyl-CoA + Glycerol 3-phosphate => Coenzyme A + LysoPA(i-14:0/0:0); catalyst: Glycerol-3-phosphate acyltransferase

Proteins:
Glycerol-3-phosphate dehydrogenase [NAD(+)], cytoplasmic (Gpd1, P13707); Glycerol-3-phosphate dehydrogenase [NAD(+)], cytoplasmic (Gpd1, Q5DTS5); 1-Acyl-sn-glycerol-3-phosphate acyltransferase epsilon (Agpat5, Q9D1E8); 1-acyl-sn-glycerol-3-phosphate acyltransferase epsilon (Agpat5, Q8CGN6); Phosphatidate cytidylyltransferase 2 (Cds2, Q99L43); Phosphatidate cytidylyltransferase 2 (Cds2, Q6NSU1); CDP-diacylglycerol--glycerol-3-phosphate 3-phosphatidyltransferase, mitochondrial (Pgs1, Q8BHF7); CDP-diacylglycerol--glycerol-3-phosphate 3-phosphatidyltransferase, mitochondrial (Pgs1, Q8R4R7); Phosphatidylglycerophosphatase and protein-tyrosine phosphatase 1 (Ptpmt1, Q66GT5); Phosphatidylglycerophosphatase and protein-tyrosine phosphatase 1 (Ptpmt1, Q9D622); Glycerol-3-phosphate acyltransferase; Cardiolipin synthase

Genes in the diagram:
Gpam, Crls1

Metabolites:
CDP-DG(i-14:0/i-19:0); CDP-DG(i-22:0/a-25:0); Coenzyme A; Cytidine monophosphate; Cytidine triphosphate; Dihydroxyacetone phosphate; Glycerol 3-phosphate; Hydrogen Ion; Isononadecanoyl-CoA; Isotetradecanoyl-CoA; LysoPA(i-14:0/0:0); NAD; NADH; PG(16:0/16:0); Phosphate; Pyrophosphate; Water

Summary:
Cardiolipin (CL) is an important component of the inner mitochondrial membrane where it constitutes about 20% of the total lipid composition. It is essential for the optimal function of numerous enzymes that are involved in mitochondrial energy metabolism (Wikipedia). Cardiolipin biosynthesis occurs mainly in the mitochondria, but there also exists an alternative synthesis route for CDP-diacylglycerol that takes place in the endoplasmic reticulum. This second route may supplement this pathway. All membrane-localized enzymes are coloured dark green in the image. First, dihydroxyacetone phosphate (or glycerone phosphate) from glycolysis is used by the cytosolic enzyme glycerol-3-phosphate dehydrogenase [NAD(+)] to synthesize sn-glycerol 3-phosphate. Second, the mitochondrial outer membrane enzyme glycerol-3-phosphate acyltransferase esterifies an acyl-group to the sn-1 position of sn-glycerol 3-phosphate to form 1-acyl-sn-glycerol 3-phosphate (lysophosphatidic acid or LPA). Third, the enzyme 1-acyl-sn-glycerol-3-phosphate acyltransferase converts LPA into phosphatidic acid (PA or 1,2-diacyl-sn-glycerol 3-phosphate) by esterifying an acyl-group to the sn-2 position of the glycerol backbone. PA is then transferred to the inner mitochondrial membrane to continue cardiolipin synthesis. Fourth, magnesium-dependent phosphatidate cytidylyltransferase catalyzes the conversion of PA into CDP-diacylglycerol. Fifth, CDP-diacylglycerol--glycerol-3-phosphate 3-phosphatidyltransferase synthesizes phosphatidylglycerophosphate (PGP). Sixth, phosphatidylglycerophosphatase and protein-tyrosine phosphatase dephosphorylates PGP to form phosphatidylglycerol (PG). Last, cardiolipin synthase catalyzes the synthesis of cardiolipin by transferring a phosphatidyl group from a second CDP-diacylglycerol to PG. It requires a divalent metal cation cofactor.

References:
PMID 3027100, PMID 3755721, PMID 3015943, PMID 1721057, PMID 16682971, PMID 16141072